Exchange/demand reactions in Homo sapiens (part 2 of 2)
Subsystem of Generic genome-scale metabolic model of Homo sapiens (QuantitativeBiology/ai-hackathon-humangem), a genome-scale metabolic model of Homo sapiens. It holds 1652 reactions.

Boundary reactions, extracellular, leaves the system: 3-hydroxycinnamic acid; hippurate; benzoate; P-Cresol; P-Cresol Sulfate; Indoxyl Sulfate; normetanephrine; 16alpha-hydroxyestrone; retinal; maltotetraose; L-Prolinylglycine; dihydrobiopterin; tetrahydrobiopterin; Alanyl-Arginyl-Cysteine; Alanyl-Arginyl-Glycine; Alanyl-Asparaginyl-Leucine; Alanyl-Glycyl-Lysine; Alanyl-Histidyl-Alanine; Alanyl-Lysine-Threonine; Arginyl-Alanyl-Alanine; Arginyl-Alanine-Phenylalanine; Arginyl-Alanyl-Threonine; Arginyl-Arginine; Arginyl-Arginyl-Lysine; Arginyl-Arginyl-Metheonine; Arginyl-Cystinyl-Glycine; Arginyl-Cystinyl-Serine; Arginyl-Glutamyl-Glutamate; Arginyl-Glutamyl-Proline; Arginyl-Glycyl-Glycine; Arginyl-Histidyl-Threonine; Arginyl-Leucyl-Phenylalanine; Arginyl-Lysyl-Aspartate; Arginyl-Phenylalanine-Arginine; Arginyl-Prolyl-Methionine; Arginyl-Prolyl-Threonine; Arginyl-Seryl-Serine; Arginyl-Tyrosyl-Valine; Arginyl-Valyl-Cysteine; Arginyl-Valyl-Tryptophan; Asparaginyl-Asparaginyl-Arginine; Asparaginyl-Cysteinyl-Cysteine; Asparaginyl-Methionyl-Proline; Asparaginyl-Phenylalanyl-Aspartate; Asparaginyl-Phenylalanyl-Cysteine; Asparaginyl-Tyrosyl-Glycine; Asparaginyl-Tyrosyl-Phenylalanine; Asparaginyl-Tyrosyl-Threonine; Aspartyl-Alanyl-Arginine; Aspartyl-Asparaginyl-Glutamate; Aspartyl-Glutamate; Aspartyl-Glutamyl-Proline; Aspartyl-Glutamyl-Tryptophan; Aspartyl-Histidyl-Cysteine; Aspartyl-Histidyl-Proline; Aspartyl-Lysyl-Glutamate; Aspartyl-Lysyl-Histidine; Aspartyl-Methionyl-Aspartate; Aspartyl-Prolyl-Lysine; Aspartyl-Valyl-Asparagine; Cystyl-Asparaginyl-Methionine; Cystyl-Aspartyl-Phenylalanine; Cystyl-Cysteine; Cystyl-Glutaminyl-Methionine; Cystyl-Glutamyl-Histidine; Cystyl-Glutamyl-Tryptophan; Cystyl-Leucyl-Threonine; Cystyl-Seryl-Methionine; Cystyl-Tyrosyl-Asparagine; Glutaminyl-Asparaginyl-Glutamine; Glutaminyl-Histidyl-Histidine; Glutaminyl-Histidyl-Lysine; Glutaminyl-Lysyl-Lysine; Glutaminyl-Lysyl-Tryptophan; Glutaminyl-Prolyl-Glutamate; Glutaminyl-Tryptophanyl-Glutamate; Glutaminyl-Tyrosyl-Leucine; Glutamyl-Arginyl-Leucine; Glutamyl-Asparaginyl-Leucine; Glutamyl-Glutamate; Glutamyl-Isoleucyl-Lysine; Glutamyl-Leucine; Glutamyl-Methionine; Glutamyl-Methioninyl-Histidine; Glutamyl-Threonine; Glutamyl-Threonyl-Lysine; Glutamyl-Tryptophanyl-Alanine; Glycyl-Histidyl-Asparagine; Glycyl-Histidyl-Lysine; Glycyl-Lysyl-Cysteine; Glycyl-Lysyl-Phenylalanine; Glycyl-Tyrosyl-Lysine; Glycyl-Valyl-Histidine; Histidyl-Arginyl-Cysteine; Histidyl-Arginyl-Serine; Histidyl-Aspartate; Histidyl-Cystyl-Cysteine; Histidyl-Glutaminyl-Alanine; Histidyl-Glutamate; Histidyl-Glutamyl-Glutamine; Histidyl-Glycyl-Lysine; Histidyl-Histidyl-Lysine; Histidyl-Lysyl-Alanine; Histidyl-Lysyl-Glutamate; Histidyl-Lysyl-Isoleucine; Histidyl-Lysyl-Threonine; Histidyl-Lysyl-Valine; Histidyl-Methionine; Histidyl-Methionyl-Glutamine; Histidyl-Phenylalanyl-Arginine; Histidyl-Prolyl-Lysine; Histidyl-Tryptophanyl-Histidine; Isoleucyl-Arginyl-Isoleucine; Isoleucyl-Asparaginyl-Histidine; Isolecyl-Aspartate; Isolecyl-Glutaminyl-Glutamate; Isolecyl-Glycyl-Arginine; Isolecyl-Prolyl-Lysine; Isolecyl-Seryl-Arginine; Isolecyl-Tryptophanyl-Tyrosine; Leucyl-Alanyl-Arginine; Leucyl-Asparaginyl-Aspartate; Leucyl-Aspartyl-Lysine; Leucyl-Leucyl-Tryptophan; Leucyl-Proline; Leucyl-Prolyl-Arginine; Leucyl-Seryl-Tryptophan; Leucyl-Tryptophan; Leucyl-Tryptophanyl-Arginine; Leucyl-Tyrosyl-Tyrosine; Leucyl-Valine; Lysyl-Arginyl-Leucine; Lysyl-Cysteinyl-Histidine; Lysyl-Glutaminyl-Phenylalanine; Lysyl-Glutamyl-Glutamate; Lysyl-Lysyl-Lysine; Lysyl-Phenylalanyl-Isoleucine; Lysyl-Tryptophanyl-Arginine; Lysyl-Tyrosyl-Isoleucine; Lysyl-Valyl-Phenylalanine; Lysyl-Valyl-Tryptophan; Methionyl-Arginyl-Leucine; Methionyl-Asparaginyl-Tyrosine; Methionyl-Glutaminyl-Tyrosine; Methionyl-Glycyl-Arginine; Methionyl-Histidyl-Lysine; Methionyl-Methionyl-Isoleucine; Methionyl-Phenylalanyl-Arginine; Methionyl-Tryptophanyl-Phenylalanine; Phenylalanyl-Asparaginyl-Methionine.

Boundary reactions, extracellular, leaves the system: Phenylalanyl-Aspartate; Phenylalanyl-Glutaminyl-Phenylalanine; Phenylalanyl-Leucine; Phenylalanyl-Leucyl-Aspartate; Phenylalanyl-Leucyl-Histidine; Phenylalanyl-Lysyl-Alanine; Phenylalanyl-Lysyl-Proline; Phenylalanyl-Phenylalanine; Phenylalanyl-Phenylalaninyl-Asparagine; Phenylalanyl-Phenylalaninyl-Threonine; Phenylalanyl-Prolyl-Arginine; Phenylalanyl-Seryl-Tryptophan; Phenylalanyl-Threonyl-Lysine; Phenylalanyl-Tryptophanyl-Leucine; Phenylalanyl-Tyrosine; Phenylalanyl-Tyrosinyl-Glutamine; Phenylalanyl-Tyrosinyl-Lysine; Prolyl-Arginyl-Aspartate; Prolyl-Arginyl-Cysteine; Prolyl-Asparaginyl-Cysteine; Prolyl-Cysteine; Prolyl-Glutaminyl-Proline; Prolyl-Glutamatsyl-Lysine; Prolyl-Histidine; Prolyl-Histidyl-Tyrosine; Prolyl-Leucyl-Arginine; Prolyl-Lysyl-Proline; Prolyl-Phenylalanine; Prolyl-Prolyl-Arginine; Prolyl-Prolyl-Proline; Prolyl-Tryptophanyl-Lysine; Prolyl-Tryptophanyl-Threonine; Prolyl-Valyl-Glutamine; Seryl-Arginyl-Alanine; Seryl-Arginyl-Tryptophan; Seryl-Cysteinyl-Arginine; Seryl-Glycyl-Glutamate; Seryl-Lysyl-Histidine; Seryl-Phenylalanyl-Lysine; Seryl-Tryptophanyl-Histidine; Threonyl-Arginyl-Tyrosine; Threonyl-Asparaginyl-Tyrosine; Threonyl-Glutaminyl-Glutamate; Threonyl-Glutaminyl-Tyrosine; Threonyl-Histidinyl-Histidine; Threonyl-Isoleucyl-Arginine; Threonyl-Methionyl-Arginine; Threonyl-Phenylalanyl-Arginine; Threonyl-Seryl-Arginine; Threonyl-Threonyl-Arginine; Threonyl-Tyrosyl-Methionine; Tryptophanyl-Alanyl-Proline; Tryptophanyl-Arginyl-Alanine; Tryptophanyl-Aspartyl-Aspartate; Tryptophanyl-Glutaminyl-Glutamine; Tryptophanyl-Glutamyl-Glycine; Tryptophanyl-Glutamyl-Leucine; Tryptophanyl-Glutamyl-Proline; Tryptophanyl-Glutamyl-Tyrosine; Tryptophanyl-Glycyl-Leucine; Tryptophanyl-Glycyl-Phenylalanine; Tryptophanyl-Glycyl-Valine; Tryptophanyl-Histidyl-Methionine; Tryptophanyl-Isoleucyl-Lysine; Tryptophanyl-Isoleucyl-Tryptophan; Tryptophanyl-Leucyl-Valine; Tryptophanyl-Lysine; Tryptophanyl-Methionyl-Arginine; Tryptophanyl-Methionyl-Valine; Tryptophanyl-Phenylalanine; Tryptophanyl-Prolyl-Glycine; Tryptophanyl-Prolyl-Leucine; Tryptophanyl-Prolyl-Valine; Tryptophanyl-Seryl-Tyrosine; Tryptophanyl-Threonyl-Glutamate; Tryptophanyl-Threonyl-Isoleucine; Tryptophanyl-Threonyl-Tyrosine; Tryptophanyl-Tyrosyl-Glutamine; Tryptophanyl-Tyrosyl-Tyrosine; Tryptophanyl-Valyl-Aspartate; Tyrosyl-Alanine; Tyrosyl-Alaninyl-Phenylalanine; Tyrosyl-Arginyl-Glutamate; Tyrosyl-Arginyl-Serine; Tyrosyl-Aspartyl-Arginine; Tyrosyl-Cysteinyl-Glycine; Tyrosyl-Cysteinyl-Threonine; Tyrosyl-Glutamate; Tyrosyl-Leucyl-Arginine; Tyrosyl-Phenylalanyl-Tyrosine; Tyrosyl-Threonine; Tyrosyl-Tryptophanyl-Phenylalanine; Tyrosyl-Tyrosine; Tyrosyl-Valyl-Methionine; Valyl-Arginyl-Glycine; Valyl-Histidyl-Asparagine; Valyl-Leucyl-Phenylalanine; Valyl-Lysyl-Tyrosine; Valyl-Phenylalanyl-Arginine; Valyl-Prolyl-Tryptophan; Valyl-Seryl-Arginine; Valyl-Tryptophanyl-Phenylalanine; Valyl-Tryptophanyl-Valine; Valyl-Valine; Tryptophanyl-Glycyl-Aspartate; SM pool; L-Homocystine; core 4; F1alpha; D-Galactosamine; glcnac-alpha-1,4-core 1; Menaquinone-10; Menaquinone-11; Menaquinone-7; Menaquinone-9; de-Fuc form of PA6 (wo peptide linkage); lipoamide; N-acetylgalactosamine; N-acetylneuraminate; creatine-phosphate; cis-aconitate; azelaic acid; phosphatidate-LD-TAG pool; O-methylhippurate; glycogenin G4G4; 3alpha,7alpha-dihydroxy-5beta-cholestanate; 3alpha,7alpha,12alpha-trihydroxy-5beta-cholestanate; 5beta-cholestane-3alpha,7alpha,26-triol; 7alpha-hydroxycholest-4-en-3-one; 7alpha,12alpha-dihydroxycholest-4-en-3-one; 7-Ketolithocholate; 2-oxobutyrate; Glutarate; D-gluconic acid; fumarate; Glycylleucine; Glycyl-Phenylalanine; Glycylproline; malate; PPi; indoleacetate; NH4+; galactitol; D-glucarate; glucuronate; maltohexaose; putrescine; spermidine; xanthine; 4-hydroxybenzoate.

Boundary reactions, extracellular, leaves the system: 3,4-dihydroxyphenylacetate; Menaquinone-8; Indole; Methanethiol; phenylpyruvate; tyramine; 2-hydroxyphenylacetate; lanosterol; vanillylmandelate; glyoxalate; 2-methylbutyrylglycine; 3-methylcrotonoylglycine; isovalerylglycine; N-Acetyl-Tyrosine; Succinylacetone; Vanil-Lactate; N-Acetylvanilalanine; 2-Hydroxy-3-Methyl-Valerate; 2-Hydroxy-Isovalerate; 2-Methyl-3-Hydroxy-Butyrate; 2-Methyl-3-Hydroxy-Valerate; 3-Hydroxy-3-Methyl-Glutarate; 3-Methyl-Glutaconate; 3-Methyl-Glutarate; Propionyl-Glycine; Mevalonate-Lactone; Tiglyl Glycine; 3-Hydroxy-Glutarate; Glutaconate; 3-Hydroxy-Adipate; 3-hydroxy-sebacic acid; 3-hydoxy-suberic acid; 5-hydroxyhexanoic acid; 7-Hydroxy-Octanoate; ethylmalonic acid; Hexanoyl-Glycine; Methyl-Succinate; Suberyl-Glycine; 4-Hydroxy-Butyrate; 2-Hydroxy-Isocaproate; (S)-2-hydroxyglutarate; 7Z,10Z-hexadecadienoic acid; (Z,Z,Z)-7,10,13-hexadecatrienoic acid; trans-delta-2-heptadecanoic acid; trans,cis,cis-2,11,14-eicosatrienoic acid; 5,8,11,14,17-eicosapentenoic acid; isobutyrylglycine; N-acetyl-L-cysteine; 4-coumarate; succinate semialdehyde; 15(R)-HEPE; ecgonine-methyl ester; 12-hydroxy-arachidonate; 18-hydroxy-arachidonate; squalene; 5-guanidino-2-oxopentanoate; 4-androstene-3,17-dione; dehydroepiandrosterone; 16alpha-hydroxydehydroepiandrosterone; 5alpha-androstane-3,17-dione; 5alpha-androstane-3alpha,17beta-diol; estrone; 2-hydroxyestrone; 2-hydroxyestradiol-17beta; 2-methoxyestrone; 2-methoxyestradiol-17beta; 21-hydroxyallopregnanolone; 11-deoxycortisol; 11-deoxycorticosterone; pregnenolone; allopregnanolone; 17alpha-hydroxyprogesterone; 17alpha-hydroxypregnenolone; 5alpha-pregnane-3,20-dione; cholesterol-ester-palm; pregnenolone sulfate; 17alpha-hydroxypregnenolone sulfate; 24-hydroxycholesterol; 26-hydroxycholesterol; 25-hydroxycholesterol; desmosterol; cholesterol-sulfate; 3-iodo-L-tyrosine; 3,5-diiodo-L-tyrosine; 13-cis-retinoate; 9-cis-retinoate; 2,5-dihydroxybenzoate; 3,4-dihydroxymandelate; formyl-N-acetyl-5-methoxykynurenamine; peroxynitrite; (18R)-HEPE; 5(S)-HEPE; 5,15-DiHETE; 15-deoxy-prostaglandin J2; 11-dehydro-thromboxane B2; 4-hydroxy-2-nonenal; homocysteine-thiolactone; gamma-glutamyl-cysteine; N8-acetylspermidine; 5-methoxytryptophol; melatonin; 6-hydroxymelatonin; tryptamine; picolinic acid; N-methylsalsolinol; salsolinol; uroporphyrin I; N-methylhistamine; porphobilinogen; 1,3-diaminopropane; methylamine; propane-1,2-diol; S-adenosylmethioninamine; L-xylulose; D-xylulose; malonic-dialdehyde; sphingosine; hexadecenoylcarnitine(9); imidazole-4-acetate; 5-hydroxytryptophol; 5,10-methylene-THF; protoporphyrin; aminoacetone; quinonoid dihydrobiopterin; sphinganine; selenomethionine; N1-acetylspermidine; calcitriol; (2S)-pristanic acid; 12,13-hydroxyoctadec-9(z)-enoate; 9,10-hydroxyoctadec-12(Z)-enoate; fructose-1,6-bisphosphate; cocaine; 5-amino-2-oxopentanoic acid; Very Low Density Lipoprotein; Intermediate Density Lipoprotein; Low Density Lipoprotein; High Density Lipoprotein; apoB100; apoC1; apoC2; apoC3; apoE; Dopamine 4-O-Sulphate; Dopamine-4-O-Glucuronide; Dopamine-3-O-Glucuronide; 5-S-glutathionyl-aminochrome reduced; 5-S-Cysteinyldopamine; 5-S-glutathionyl-dopamine; 6,7-dihydroxy-1,2,3,4-tetrahydroisoquinoline.

Boundary reactions, extracellular, leaves the system: 1,2-dehydrosalsolinol; GD3; glucosylceramide pool; GM3; CMP-N-acetylneuraminate; GD2; GD1a; 3,4-Dihydroxyphenylethanol; PI pool; 12(S)-HHT; 5-S-glutathionyl-L-dopa; 5-S-Cysteinylglycine Dopa; 5-S-cysteinyldopa; GA1; GM1alpha; GM2alpha; Ganglioside Gm1; GM1b; GD1b; GT1b; NADH; 12-dehydrocholic acid; 3-dehydrochenodeoxycholic acid; 3-dehydrocholic acid; 3-dehydro-Deoxycholate; 3-dehydro-Lithocholate; 7-dehydrochenodeoxycholic acid; 7-dehydrocholic acid; Cholic acid-24glucuronide, CA-24G; Cholic acid 3-sulfate; Chenodeoxycholic acid-24glucuronide, CDCA-24G; Chenodeoxycholic acid-3glucuronide, CDCA-3G; Coprostanol; Deoxycholic acid-24glucuronide, CDA-24G; Deoxycholic acid-3glucuronide, CDA-3G; Deoxycholic acid 3-sulfate; Glycocholic acid 3-sulfate; Glycochenodeoxycholic acid 3-sulfate; Glycodeoxycholic acid 3-sulfate; Glycoursodeoxycholic acid 3-sulfate; Hyocholic acid-24glucuronide, HCA-24G; Hyocholic acid-6glucuronide, HCA-6G; Hyodeoxycholic acid-24glucuronide, HDCA-24G; Hyodeoxycholic acid-6glucuronide, HDCA-6G; isochenodeoxycholic acid; isocholic acid; Lithocholic acid-24glucuronide, CDCA-24G; Lithocholic acid-3glucuronide, CDCA-3G; Lithocholic acid 3-sulfate; Taurocholic acid 3-sulfate; Taurochenodeoxycholic acid 3-sulfate; Taurodeoxycholic acid 3-sulfate; Tauroursodeoxycholic acid 3-sulfate; ursocholic acid; Ursodeoxycholic acid 3-sulfate; 12-HT or M-VI, 12-hydroxy tacrolimus; 13,31-O-Didesmethyl-tacrolimus; 13-O-desmethyl tacrolimus, 13-DMT or M-I; 1,4-Dihydroxy-midazolam; 13,15-O-didesmethyl tacrolimus; 15,31-O-Didesmethyl-tacrolimus; 15-DMT or M-III, 15-O-desmethyl tacrolimus; 1-hydroxy S-ibuprofen; 1-hydroxy S-ibuprofen-glucuronide; 1'-OH-midazolam-glucuronide; 1'-OH-midazolam; 2-hydroxy-atorvastatin-acid / ortho-hydroxy-atorvastatin acid; 2-hydroxy-atorvastatin-acyl-glucuronide; 2-hydroxy-atorvastatin-lactone / ortho-hydroxy-atorvastatin lactone; 2-hydroxy-atorvastatin-lactone-glucuronide; 2-hydroxy-R-ibuprofen; 2-hydroxy-S-ibuprofen; 2-hydroxy S-ibuprofen-glucuronide; 31-DMT or M-II, 31-O-desmethyl tacrolimus; 3'-alpha,5'beta-dihydroxy-pravastatin / 3'-alpha5'beta6'beta-trihydroxy pravastatin; 3',5'-dihydrodiol-simvastatin-lactone form; 3-hydroxy R-ibuprofen; 3-hydroxy S-ibuprofen; 3-hydroxy S-ibuprofen-glucuronide; 3''-hydroxy-lovastatin acid form; 3'-S-hydroxy-pravastatin; 3'-S-hydroxy-pravastatin-tetranor; 3'-hydroxy-simvastatin-acid form; 3-alpha-iso-pravastatin; 3-hydroxy-acetaminophen; 4-beta-OH-gliclazide; 4-hydroxy-atorvastatin-acid / para-hydroxy-atorvastatin acid; 4-hydroxy-atorvastatin-lactone / para-hydroxy-atorvastatin lactone; 4-OH-midazolam-glucuronide; 4-OH-midazolam; 3-keto-5,6,-dihydroxy-pravastatin; 5,6-epoxy-3-alpha-iso-pravastatin; 5-hydroxy-fluvastatin; 5-hydroxy-fluvastatin-glucuronide; 6-alpha-OH-gliclazide; 6-beta-OH-gliclazide; 6-beta-OH-gliclazide-glucuronide; 6'-beta-carboxy-simvastatin-acid form; 6-epipravastatin; 6'-beta-hydroxy-lovastatin lactone form; 6'-beta-hydroxy-methyl-simvastatin-acid form; 6'-beta-hydroxy simvastatin acid; 6'-exomethylene-lovastatin-acid form; 6'-exomethylene-lovastatin lactone form; 6-hydroxy-fluvastatin; 6-hydroxy-fluvastatin-glucuronide; 7-alpha-OH-gliclazide; 7-beta-OH-gliclazide; 7-beta-OH-gliclazide-glucuronide; 7-hydroxy-3-alpha-iso-pravastatin; acetaminophen/paracetamol; Acetaminophen glucuronide; acetaminophen-glutathione-conjugate; allopurinol; AM19 (cyclosporine); AM1A4N (cyclosporine); AM1Ac (cyclosporine); AM1A (cyclosporine); AM1AL (cyclosporine); AM1c4N9 (cyclosporine); AM1c9 (cyclosporine); AM1c (cyclosporine); AM1c-glucuronide (cyclosporine); AM1 (cyclosporine); AM4N9 (cyclosporine); AM4N (cyclosporine); AM9 (cyclosporine); atorvastatin-acid; atorvastatin-lactone; R-carboxy ibuprofen; S-carboxy ibuprofen; S-carboxy ibuprofen glucuronide; carboxy-gliclazide; cerivastatin; cerivastatin-M1; cerivastatin-M23; cerivastatin-M24; cyclosporine; cyclosporine-sulphate; cysteine-conjugate-acetaminophen; deoxy-fluvastatin-dinor; N-desisopropyl-fluvastatin; dehydro-gliclazide; desacyl dehydro-pravastatin; 31-O-Desmethyl,19-Hydroxy,37, 39-Epoxy-tacrolimus; fluvastatin; des-isopropyl-dihydro-fluvastatin-tetranor; des-isopropyl-dihydro-fluvastatin-tetranor-glucuronide; glucuronide-conjugate of 3-methoxy-acetaminophen; Gliclazide.

Boundary reactions, extracellular, leaves the system: glucuronide-thiomethyl-acetaminophen conjugate; ibuprofen-R; ibuprofen-S; ibuprofen acyl glucuronide; 3'-hydroxy-iso-delta-4',5'-hydroxy acid form of lovastatin; Losartan-E3174/ losartan-M6; Losartan; Losartan-N1-glucuronide; Losartan-M1; Losartan-M2; Losartan-M4 (glucuronide derivative); Losartan-M5; Losartan-N2-glucuronide / Losartan-M7; lovastatin lactone form; Midazolam; Midazolam-glucuronide; acetaminophen-mercapturate-conjugate/N-acetyl-cysteine-acetaminophen; Methyl-hydroxy-gliclazide; N-desmethyl-rosuvastatin; acid metabolite of nifedipine; lactone form of nifedipine; Nitropyridine metabolite of nifedipine; hydroxy metabolite of nifedipine; oxypurinol; oxypurinol-1-riboside; oxypurinol-7-riboside; des-isoproylpropionic-acid-fluvastatin; pitavastatin; pitavastatin-lactone; pitavastatin-M3; pravastatin; pravastatin glucuronide; rosuvastatin; rosuvastatin-5S-lactone; sulphate-conjugate-3-methoxy-acetaminophen; simvastatin lactone form; simvastatin dihydroxy acid form; sulphate-conjugate of thiomethyl-acetaminophen; sulphate-conjugate-acetaminophen; Tacrolimus; taurine conjugate of S-ibuprofen; threo-isomer of fluvastain; trans-lactone-fluvastatin; Torasemide; Torasemide-M1; Torasemide-M3; Torasemide-M5; triol metabolite of pravastatin; thiomethyl-sulphoxide-acetaminophen-glucuronide; thiomethyl-sulphoxide-acetaminophen-sulphate; 1-alpha,25-dihydroxyvitamin D2; 2-arachidonoylglycerol; TAG-chylomicron pool; 1,2-diacylglycerol-chylomicron pool; fatty acid-chylomicron pool; 1-acylglycerol-chylomicron pool; 1,2-diacylglycerol-VLDL pool; fatty acid-VLDL pool; 1-acylglycerol-VLDL pool; fatty acid-uptake pool; (10Z)-heptadecenoic acid; (11Z,14Z,17Z)-eicosatrienoic acid; (13Z)-eicosenoic acid; (13Z)-octadecenoic acid; (13Z,16Z)-docosadienoic acid; (7Z)-octadecenoic acid; (7Z)-tetradecenoic acid; 10,13,16,19-docosatetraenoic acid; (10Z,13Z,16Z)-docosatrienoic acid; 12,15,18,21-tetracosatetraenoic acid; 13,16,19-docosatrienoic acid; 7-palmitoleic acid; 8,11-eicosadienoic acid; 9-eicosenoic acid; 9-heptadecylenic acid; cis-cetoleic acid; heneicosanoic acid; mead acid; nonadecylic acid; physeteric acid; tricosanoic acid; tridecylic acid; ximenic acid; bile-PC pool; retinyl palmitate; Li+; guanidine; metformin; quinidine; cimetidine; (2R)-pristanic acid; 1,2-D-glucosyl-5-D-(galactosyloxy)-L-lysine-procollagen; (S)-dihydroorotate; (R)-2-hydroxyglutarate.

Boundary reactions, extracellular, both ways: palmitate; stearate; oleate; glucose; linoleate; linolenate; histidine; isoleucine; leucine; lysine; methionine; phenylalanine; threonine; tryptophan; valine; H2O; O2; alanine; asparagine; glutamine; tyrosine; arginine; glycine; proline; serine; aspartate; glutamate; Pi; sulfate; Fe2+; Na+; HCO3-; zinc; K+; Ca2+; choline; ethanolamine; Fe3+; biotin; pyruvate; riboflavin; pantothenate; folate; chloride; alpha-tocopherol; gamma-tocopherol; thiamin; lipoic acid; aquacob(III)alamin; cholesterol; L-carnitine; inositol; cystine; nicotinamide; pyridoxal; retinoate; Mg2+; Cu2+.